# Bacterial secretion system - Staphylococcus sp. NRL 16/872
KEGG pathway staz03070
Organism: Staphylococcus sp. NRL 16/872 (Prokaryotes > Bacteria > Bacilli > Staphylococcus)
The steps and any description are KEGG's general ones. This genome's genes are matched to them by orthology.
Only part of this genome's gene assignments is listed here.
Class: Environmental Information Processing > Membrane transport

[Genes]
- secG (MT340_010040): preprotein translocase subunit SecG [K03075]
- secY (MT340_003540): preprotein translocase subunit SecY [K03076]
- ftsY (MT340_008080): fused signal recognition particle receptor [K03110]
- tatA (MT340_002865): sec-independent protein translocase protein TatA [K03116]
